GSMNTB1_1 (Braden-Griebel/mycogeneexplorer), a genome-scale metabolic model of Mycobacterium tuberculosis H37Rv: subsystems with one or two reactions
The model file names no subsystems; reactions are grouped by the subsystem or pathway that their identifiers have in BiGG, VMH, KEGG or MetaCyc, so a group may be only a fragment of its pathway.

Fatty acid biosynthesis
- 0.11 HEXACOSANOYL_COA + 0.22 HEXADECANOYL_COA + 0.11 9_HEXADECENOYL_COA + 0.11 OCTADECANOYL_COA + 0.11 9_OCTADECENOYL_COA + 0.11 EICOSANOYL_COA + 0.11 TETRACOSANOYL_COA + 0.11 NONADECANOYL_COA + 0.11 PENTADECANOYL_COA + 1.16 DAG -> 1.1 PI + 1.1 COA + TAGbio in the cytosol. MNXR87026, encoded by tgs1 or tgs2 or tgs3 or tgs4 or Rv1760 or Rv2285 or Rv0221 or Rv3740c or Rv3087 or Rv3371 or Rv3480c or Rv3233c or Rv1425 or Rv0895 or Rv2484c.

Cell Wall/Membrane/Envelope Metabolism
- 0.334 TRE6P + 0.334 MYCOLIPANOIC_ACP + 0.668 MYCOLIPENOYL_ACP + 0.668 MYCOLIPDIENOYL_ACP -> 1.67 ACP + POLYACYLTREHALOSE in the cytosol. Phosphate acyltransferase, no gene assigned.

Redox Metabolism
- formyl-coa -> H + FOR + COA in the cytosol. iNJ661_FCOAH2, encoded by tesB2.
- FERI + 2 CO -> 2 H + 2 CO2 + FERO in the cytosol. iNJ661_CODH3, encoded by Rv0373c and Rv0374c and Rv0375c.

Folate Metabolism
- NAD + THF + GLY -> H + NADH + CO2 + METTHF + NH3 in the cytosol. iNJ661_GLYCL, encoded by gcvH. Closed in the default model.

Other Amino Acid Metabolism
- ALA + reduced glutathione -> cysteinylglycine + 5-L-glutamyl-L-alanine in the cytosol. iNJ661_GTMLT, encoded by ggtA and ggtB.

Nitrogen Metabolism
- 3 NADH + NO2 -> 3 NAD + NH3 in the cytosol. R116, encoded by nirB or nirD.

Rv3569c
- 49DSHA -> DOHNAA + (2E,4E)-2-Hydroxyhexa-2,4-dienoate in the cytosol. Androst_HsaD, no gene assigned.

Rv3536c and Rv3534c and Rv3535c
- (2E,4E)-2-Hydroxyhexa-2,4-dienoate -> PYR + PROPANOATE in the cytosol. Androst_HsaEFG, no gene assigned.

Rv3561
- ATP + COA + DOHNAA -> PPi + AMP + 9,17-dioxo-1,2,3,4,10,19-hexanorandrostan-5-oyl_COA in the cytosol. DOHNAA_fadD3, no gene assigned.
- H + NADPH + 9,17-dioxo-1,2,3,4,10,19-hexanorandrostan-5-oyl_COA -> NADP + 5-hydroxy-3-[(3aS,4S,5R,7aS)-7a-methyl-1,5-dioxo-octahydro-1H-iden-4-yl]propanoyl_COA in the cytosol. DOHNAA_hydroxy, no gene assigned.

Rv3560c
- FAD + 5-hydroxy-3-[(3aS,4S,5R,7aS)-7a-methyl-1,5-dioxo-octahydro-1H-iden-4-yl]propanoyl_COA -> FADH2 + (2E)-3-[(3aS,4S,5R,7aS)-5-hydroxy-7a-methyl-1-oxo-octahydro-1H-iden-4-yl]prop-2-enoyl_COA in the cytosol. DOHNAA_fadE30, no gene assigned.